Pathway: Folate biosynthesis - Acinetobacter sp. AS23
KEGG pathway aasz00790
Organism: Acinetobacter sp. AS23 (Prokaryotes > Bacteria > other Gammaproteobacteria > Acinetobacter)
Genes are placed on KEGG's reference pathway by orthology. The organism may not use every step.
Only part of this genome's gene assignments is listed here.
Class: Metabolism > Metabolism of cofactors and vitamins

Reactions:
* 7,8-Dihydroneopterin => 6-(Hydroxymethyl)-7,8-dihydropterin. 7,8-Dihydroneopterin <=> Glycolaldehyde + 6-(Hydroxymethyl)-7,8-dihydropterin (R03504, EC 4.1.2.25). Catalysed by 7,8-dihydroneopterin aldolase/epimerase/oxygenase: folB (K6I41_06555).
* 6-(Hydroxymethyl)-7,8-dihydropterin => Dihydropteroate. 6-(Hydroxymethyl)-7,8-dihydropterin + 4-Aminobenzoate <=> Dihydropteroate + H2O (R03066, EC 2.5.1.15). Catalysed by dihydropteroate synthase: folP (K6I41_04035).
* 6-Hydroxymethyl-7,8-dihydropterin diphosphate => Dihydropteroate. 6-Hydroxymethyl-7,8-dihydropterin diphosphate + 4-Aminobenzoate <=> Diphosphate + Dihydropteroate (R03067, EC 2.5.1.15). Catalysed by dihydropteroate synthase: folP.
* GTP => 2,5-Diamino-6-(5-phospho-D-ribosylamino)pyrimidin-4(3H)-one. GTP + 4 H2O <=> Formate + 2,5-Diamino-6-(5-phospho-D-ribosylamino)pyrimidin-4(3H)-one + 2 Orthophosphate (R00425, EC 3.5.4.25). Catalysed by GTP cyclohydrolase II: ribA (K6I41_01985).
* 6-Carboxy-5,6,7,8-tetrahydropterin => 7-Carboxy-7-carbaguanine. 6-Carboxy-5,6,7,8-tetrahydropterin <=> 7-Carboxy-7-carbaguanine + Ammonia (R10002, EC 4.3.99.3). Catalysed by 7-carboxy-7-deazaguanine synthase: queE (K6I41_04620).
* 7-Carboxy-7-carbaguanine => 7-Cyano-7-carbaguanine. 2 ATP + Ammonia + 7-Carboxy-7-carbaguanine <=> 2 AMP + 2 Diphosphate + 7-Cyano-7-carbaguanine (R09978, EC 6.3.4.20). Catalysed by 7-cyano-7-deazaguanine synthase: queC (K6I41_04615).
* 7-Cyano-7-carbaguanine => 7-Aminomethyl-7-carbaguanine. 7-Aminomethyl-7-carbaguanine + 2 NADP+ <=> 7-Cyano-7-carbaguanine + 2 NADPH + 2 H+ (R07605, EC 1.7.1.13). Catalysed by 7-cyano-7-deazaguanine reductase: queF (K6I41_05635).
* GTP => (8S)-3',8-Cyclo-7,8-dihydroguanosine 5'-triphosphate. GTP + S-Adenosyl-L-methionine + Reduced acceptor <=> (8S)-3',8-Cyclo-7,8-dihydroguanosine 5'-triphosphate + 5'-Deoxyadenosine + L-Methionine + Acceptor (R09394, EC 4.1.99.22). Catalysed by GTP 3',8-cyclase: moaA (K6I41_07280).
* 7,8-Dihydroneopterin => 7,8-Dihydroxanthopterin. 7,8-Dihydroneopterin + Oxygen <=> 7,8-Dihydroxanthopterin + Formate + Glycolaldehyde (R11037, EC 1.13.11.81). Catalysed by 7,8-dihydroneopterin aldolase/epimerase/oxygenase: folB.
* 7,8-Dihydroneopterin <=> 7,8-Dihydromonapterin (R11073, EC 5.1.99.8). Catalysed by 7,8-dihydroneopterin aldolase/epimerase/oxygenase: folB.
* 4-Amino-4-deoxychorismate => 4-Aminobenzoate. 4-Amino-4-deoxychorismate <=> 4-Aminobenzoate + Pyruvate (R05553, EC 4.1.3.38). Catalysed by 4-amino-4-deoxychorismate lyase: pabC (K6I41_04665).

Modules complete in this genome:
* PreQ1 biosynthesis, GTP => 7-Aminomethyl-7-deazaguanine (M00988)
